Pathway: Ubiquinone and other terpenoid-quinone biosynthesis - Escherichia coli UM146
KEGG pathway elu00130
Organism: Escherichia coli UM146 (Prokaryotes > Bacteria > Enterobacteria > Escherichia)
Derived from the reference map by orthology, which does not show that the pathway is active here.
Class: Metabolism > Metabolism of cofactors and vitamins

Ubiquinone (UQ), also called coenzyme Q, and plastoquinone (PQ) are electron carriers in oxidative phosphorylation and photosynthesis, respectively. The quinoid nucleus of ubiquinone is derived from the shikimate pathway; 4-hydroxybenzoate is directly formed from chorismate in bacteria, while it can be formed from either chorismate or tyrosine in yeast. The following biosynthesis of terpenoid moiety involves reactions of prenylation, decarboxylation, and three hydroxylations alternating with three methylations. The order of these reactions are somewhat different between bacteria and yeast. Phylloquinone (vitamin K1), menaquinone (vitamin K2), and tocopherol (vitamin E) are fat-soluble vitamins. Phylloquinone is a compound present in all photosynthetic plants serving as a cofactor for photosystem I-mediated electron transport. Menaquinone is an obligatory component of the electron-transfer pathway in bacteria.

[Menaquinone biosynthesis, chorismate (+ polyprenyl-PP) => menaquinol (module M00116, complete in this genome)]
Step 1: Chorismate <=> Isochorismate (R01717, EC 5.4.4.2). Catalysed by isochorismate synthase: UM146_14540; menaquinone-specific isochorismate synthase: UM146_05470.
Step 2: Isochorismate => 2-Succinyl-5-enolpyruvyl-6-hydroxy-3-cyclohexene-1-carboxylate. Isochorismate + 2-Oxoglutarate <=> 2-Succinyl-5-enolpyruvyl-6-hydroxy-3-cyclohexene-1-carboxylate + CO2 (R08165, EC 2.2.1.9). Catalysed by 2-succinyl-5-enolpyruvyl-6-hydroxy-3-cyclohexene-1-carboxylate synthase: UM146_05475.
Step 3: 2-Succinyl-5-enolpyruvyl-6-hydroxy-3-cyclohexene-1-carboxylate => (1R,6R)-6-Hydroxy-2-succinylcyclohexa-2,4-diene-1-carboxylate. 2-Succinyl-5-enolpyruvyl-6-hydroxy-3-cyclohexene-1-carboxylate <=> (1R,6R)-6-Hydroxy-2-succinylcyclohexa-2,4-diene-1-carboxylate + Pyruvate (R08166, EC 4.2.99.20). Catalysed by 2-succinyl-6-hydroxy-2,4-cyclohexadiene-1-carboxylate synthase: UM146_05480.
Step 4: (1R,6R)-6-Hydroxy-2-succinylcyclohexa-2,4-diene-1-carboxylate => 2-Succinylbenzoate. 2-Succinylbenzoate + H2O <=> (1R,6R)-6-Hydroxy-2-succinylcyclohexa-2,4-diene-1-carboxylate (R04031, EC 4.2.1.113). Catalysed by o-succinylbenzoate synthase: UM146_05490.
Step 5: 2-Succinylbenzoate => 2-Succinylbenzoyl-CoA. ATP + 2-Succinylbenzoate + CoA <=> AMP + Diphosphate + 2-Succinylbenzoyl-CoA (R04030, EC 6.2.1.26). Catalysed by o-succinylbenzoate---CoA ligase: UM146_05495.
Step 6: 2-Succinylbenzoyl-CoA <=> 1,4-Dihydroxy-2-naphthoyl-CoA. 2-Succinylbenzoyl-CoA <=> 1,4-Dihydroxy-2-naphthoyl-CoA + H2O (R07263, EC 4.1.3.36). Catalysed by naphthoate synthase: UM146_05485.
Step 7: 1,4-Dihydroxy-2-naphthoyl-CoA => 1,4-Dihydroxy-2-naphthoate. 1,4-Dihydroxy-2-naphthoyl-CoA + H2O <=> 1,4-Dihydroxy-2-naphthoate + CoA (R07262, EC 3.1.2.28). Catalysed by 1,4-dihydroxy-2-naphthoyl-CoA hydrolase: UM146_08725.
Step 8: 1,4-Dihydroxy-2-naphthoate + all-trans-Polyprenyl diphosphate => Demethylmenaquinol. all-trans-Polyprenyl diphosphate + 1,4-Dihydroxy-2-naphthoate <=> Demethylmenaquinol + Diphosphate + CO2 (R10757, EC 2.5.1.74). Catalysed by 1,4-dihydroxy-2-naphthoate polyprenyltransferase: UM146_19885.
Step 9: Demethylmenaquinol => Menaquinol. Demethylmenaquinol + S-Adenosyl-L-methionine <=> Menaquinol + S-Adenosyl-L-homocysteine (R09736, EC 2.1.1.163). Catalysed by demethylmenaquinone methyltransferase / 2-methoxy-6-polyprenyl-1,4-benzoquinol methylase: ubiE (UM146_19430).

[Ubiquinone biosynthesis, prokaryotes, chorismate (+ polyprenyl-PP) => ubiquinol (module M00117, complete in this genome)]
Step 1: Chorismate <=> 4-Hydroxybenzoate. 4-Hydroxybenzoate + Pyruvate <=> Chorismate (R01302, EC 4.1.3.40). Catalysed by chorismate lyase: ubiC (UM146_20310).
Step 2: 4-Hydroxybenzoate + all-trans-Polyprenyl diphosphate => 4-Hydroxy-3-polyprenylbenzoate. all-trans-Polyprenyl diphosphate + 4-Hydroxybenzoate <=> 4-Hydroxy-3-polyprenylbenzoate + Diphosphate (R05000, EC 2.5.1.39). Catalysed by 4-hydroxybenzoate polyprenyltransferase: ubiA (UM146_20315).
Step 3: 4-Hydroxy-3-polyprenylbenzoate => 2-Polyprenylphenol. 2-Polyprenylphenol + CO2 <=> 4-Hydroxy-3-polyprenylbenzoate (R04985, EC 4.1.1.98). Catalysed by 4-hydroxy-3-polyprenylbenzoate decarboxylase: UM146_19470; flavin prenyltransferase: UM146_05255.
Step 4: 2-Polyprenylphenol => 2-Polyprenyl-6-hydroxyphenol. 2-Polyprenylphenol + NADPH + H+ + Oxygen <=> 2-Polyprenyl-6-hydroxyphenol + NADP+ + H2O (R08768, EC 1.14.13.240). Catalysed by 2-polyprenylphenol 6-hydroxylase: UM146_01995.
Step 5: 2-Polyprenyl-6-hydroxyphenol => 2-Polyprenyl-6-methoxyphenol. 2-Polyprenyl-6-hydroxyphenol + S-Adenosyl-L-methionine <=> 2-Polyprenyl-6-methoxyphenol + S-Adenosyl-L-homocysteine (R08769, EC 2.1.1.222). Catalysed by 2-polyprenyl-6-hydroxyphenyl methylase / 3-demethylubiquinone-9 3-methyltransferase: UM146_05645.
Step 6: 2-Polyprenyl-6-methoxyphenol => 2-Methoxy-6-all-trans-polyprenyl-1,4-benzoquinol. 2-Polyprenyl-6-methoxyphenol + Oxygen <=> 2-Methoxy-6-all-trans-polyprenyl-1,4-benzoquinol + H2O (R12658, EC 1.14.13.-). Catalysed by 2-octaprenyl-6-methoxyphenol hydroxylase: UM146_01990.
Step 7: 2-Methoxy-6-all-trans-polyprenyl-1,4-benzoquinol => 5-Methoxy-2-methyl-3-(all-trans-polyprenyl)benzene-1,4-diol. S-Adenosyl-L-methionine + 2-Methoxy-6-all-trans-polyprenyl-1,4-benzoquinol <=> S-Adenosyl-L-homocysteine + 5-Methoxy-2-methyl-3-(all-trans-polyprenyl)benzene-1,4-diol (R09737, EC 2.1.1.201). Catalysed by demethylmenaquinone methyltransferase / 2-methoxy-6-polyprenyl-1,4-benzoquinol methylase: ubiE.
Step 8: 5-Methoxy-2-methyl-3-(all-trans-polyprenyl)benzene-1,4-diol => 3-Demethylubiquinol. 5-Methoxy-2-methyl-3-(all-trans-polyprenyl)benzene-1,4-diol + Reduced acceptor + Oxygen <=> 3-Demethylubiquinol + Acceptor + H2O (R12067, EC 1.14.99.60). Catalysed by 3-demethoxyubiquinol 3-hydroxylase: ubiF (UM146_14240).
Step 9: 3-Demethylubiquinol => Ubiquinol. S-Adenosyl-L-methionine + 3-Demethylubiquinol <=> S-Adenosyl-L-homocysteine + Ubiquinol (R12657, EC 2.1.1.64). Catalysed by 2-polyprenyl-6-hydroxyphenyl methylase / 3-demethylubiquinone-9 3-methyltransferase: UM146_05645.

[Further reactions]
Phylloquinone => Phylloquinol. Phylloquinone + NADH + H+ <=> Phylloquinol + NAD+ (R03816, EC 1.6.5.2). Catalysed by NAD(P)H dehydrogenase (quinone): UM146_12595, UM146_02855; NAD(P)H dehydrogenase (quinone): UM146_21340.
Links 2-Polyprenyl-3-methyl-6-methoxy-1,4-benzoquinone and 2-Polyprenyl-3-methyl-5-hydroxy-6-methoxy-1,4-benzoquinone. 2-Polyprenyl-3-methyl-6-methoxy-1,4-benzoquinone + Reduced acceptor + Oxygen <=> 2-Polyprenyl-3-methyl-5-hydroxy-6-methoxy-1,4-benzoquinone + Acceptor + H2O (R08775, EC 1.14.13.-). Catalysed by 3-demethoxyubiquinol 3-hydroxylase: ubiF.
Menaquinone => Menaquinol. Menaquinone + H+ + NADH <=> Menaquinol + NAD+ (R02964, EC 1.6.5.2). Catalysed by NAD(P)H dehydrogenase (quinone): UM146_12595, UM146_02855; NAD(P)H dehydrogenase (quinone): UM146_21340.
2-Polyprenyl-6-methoxyphenol + Oxygen <=> 2-Polyprenyl-6-methoxy-1,4-benzoquinone + H2O (R08773, EC 1.14.13.-). Catalysed by 2-octaprenyl-6-methoxyphenol hydroxylase: UM146_01990.
2-Polyprenyl-6-methoxy-1,4-benzoquinone + S-Adenosyl-L-methionine <=> 2-Polyprenyl-3-methyl-6-methoxy-1,4-benzoquinone + S-Adenosyl-L-homocysteine (R08774). Catalysed by demethylmenaquinone methyltransferase / 2-methoxy-6-polyprenyl-1,4-benzoquinol methylase: ubiE.

[Compounds on the reference map, across all species]
L-Tyrosine; 4-Hydroxybenzoate; p-Coumaroyl-CoA; Chorismate; Geranyl diphosphate; Geranylgeranyl diphosphate; Ubiquinol; trans-Cinnamate; Homogentisate; 4-Coumarate; Menaquinone; Isochorismate; 3-(4-Hydroxyphenyl)pyruvate; Phylloquinone; alpha-Tocopherol; gamma-Tocopherol; 2-Succinylbenzoate; 4-Hydroxybenzoyl-CoA; 2-Succinylbenzoyl-CoA; Phylloquinol; 1,4-Dihydroxy-2-naphthoate; (R)-3-(4-Hydroxyphenyl)lactate; 4-(beta-D-Glucosyloxy)benzoate; all-trans-Nonaprenyl diphosphate; Phytyl diphosphate; 2-Polyprenylphenol; (1R,6R)-6-Hydroxy-2-succinylcyclohexa-2,4-diene-1-carboxylate; Menaquinol; all-trans-Polyprenyl diphosphate; 4-Hydroxy-3-polyprenylbenzoate; Vitamin K1 epoxide; Spirodilactone; Geranylhydroquinone; 2-Phytyl-1,4-naphthoquinone; delta-Tocopherol; beta-Tocopherol; alpha-Tocotrienol; beta-Tocotrienol; gamma-Tocotrienol; delta-Tocotrienol; 1,4-Dihydroxy-2-naphthoyl-CoA; 2-Methyl-6-phytylquinol; 2,3-Dimethyl-5-phytylquinol; 2-Succinyl-5-enolpyruvyl-6-hydroxy-3-cyclohexene-1-carboxylate; Plastoquinol-9; Futalosine; Dehypoxanthine futalosine; Cyclic dehypoxanthine futalosine; 1,4-Dihydroxy-6-naphthoate; Shikonin; 2-Polyprenyl-6-hydroxyphenol; 2-Polyprenyl-6-methoxyphenol; 3,4-Dihydroxy-5-polyprenylbenzoate; 3-Methoxy-4-hydroxy-5-polyprenylbenzoate; 2-Methyl-6-solanyl-1,4-benzoquinol; Geranyl-hydroxybenzoate; 3''-Hydroxy-geranylhydroquinone; Deoxyshikonin; Dihydroechinofuran; Dihydroshikonofuran; Demethylmenaquinol; 2-Methoxy-6-all-trans-polyprenyl-1,4-benzoquinol; 5-Methoxy-2-methyl-3-(all-trans-polyprenyl)benzene-1,4-diol; 2,3-Epoxymenaquinone; 6-Geranylgeranyl-2-methylbenzene-1,4-diol; 6-Geranylgeranyl-2,3-dimethylbenzene-1,4-diol; 3-[(1-Carboxyvinyl)oxy]benzoate; 6-Amino-6-deoxyfutalosine; Demethylphylloquinol; 3-Demethylubiquinol; 2-Carboxy-1,4-naphthoquinone

[Modules complete in this genome]
Menaquinone biosynthesis, chorismate (+ polyprenyl-PP) => menaquinol (M00116)
Ubiquinone biosynthesis, prokaryotes, chorismate (+ polyprenyl-PP) => ubiquinol (M00117)
Ubiquinone biosynthesis, O2-independent, prokaryotes, chorismate (+ polyprenyl-PP) => ubiquinol (M00989)

[Related pathways]
Oxidative phosphorylation; Phenylalanine, tyrosine and tryptophan biosynthesis; Terpenoid backbone biosynthesis
